One subsystem of Gut microbiome atlas model msp_0075, a genome-scale metabolic model of Lachnospiraceae bacterium GAM79 / [Clostridium] sp. CAG:91 & sp. 2789STDY5834873 (metagenomic species pangenome msp_0075): 17 reactions.
The model file names no subsystems; reactions are grouped by the subsystem or pathway that their identifiers have in BiGG, VMH, KEGG or MetaCyc, so a group may be only a fragment of its pathway.

1. ATP:D-ribose 5-phosphotransferase, EC 2.7.1.15
   ATP + D-Ribose → ADP + ribose-5-phosphate  (cytosol)

2. ATP:D-ribose-5-phosphate pyrophosphotransferase, EC 2.7.6.1
   ATP + ribose-5-phosphate → AMP + PRPP  (cytosol)

3. D-Ribose-5-phosphate ketol-isomerase, EC 5.3.1.6
   ribose-5-phosphate ⇌ D-Ribulose5-phosphate  (cytosol)

4. D-Ribulose-5-phosphate 3-epimerase, EC 5.1.3.1
   D-Ribulose5-phosphate ⇌ D-Xylulose5-phosphate  (cytosol)

5. D-Ribose 1,5-phosphomutase, EC 5.4.2.2, 5.4.2.7
   Ribose 1-phosphate ⇌ ribose-5-phosphate  (cytosol)

6. beta-D-Glucose:NAD+ 1-oxoreductase, EC 1.1.1.47
   NAD + beta-D-Glucose ⇌ NADH + H+ + Gluconolactone  (cytosol)

7. beta-D-Glucose:NADP+ 1-oxoreductase, EC 1.1.1.47
   NADP + beta-D-Glucose ⇌ NADPH + H+ + Gluconolactone  (cytosol)

8. ATP:2-dehydro-3-deoxy-D-gluconate 6-phosphotransferase, EC 2.7.1.45
   ATP + 2-keto-3-deoxygluconate → ADP + 2-Keto-3-deoxy-6-phosphogluconate  (cytosol)

9. 2-dehydro-3-deoxy-D-gluconate-6-phosphate, EC 4.1.2.14
   2-Keto-3-deoxy-6-phosphogluconate ⇌ Pyruvate + Glyceraldehyde3-phosphate  (cytosol)

10. 2-Deoxy-D-ribose-5-phosphate acetaldehyde-lyase, EC 4.1.2.4
   deoxyribose-5-phosphate ⇌ Acetaldehyde + Glyceraldehyde3-phosphate  (cytosol)

11. Sedoheptulose-7-phosphate:D-glyceraldehyde-3-phosphate, EC 2.2.1.1
   Glyceraldehyde3-phosphate + Sedoheptulose7-phosphate → ribose-5-phosphate + D-Xylulose5-phosphate  (cytosol)

12. Sedoheptulose-7-phosphate:D-glyceraldehyde-3-phosphate, EC 2.2.1.2
   Glyceraldehyde3-phosphate + Sedoheptulose7-phosphate ⇌ D-fructose-6-phosphate + D-Erythrose4-phosphate  (cytosol)

13. ATP:D-Gluconate 6-phosphotransferase, EC 2.7.1.12
   ATP + GLCN → ADP + 6-Phospho-D-gluconate  (cytosol)

14. 6-Phospho-D-glucono-1,5-lactone lactonohydrolase, EC 3.1.1.31
   H2O + 6-phospho-D-glucono-1-5-lactone → H+ + 6-Phospho-D-gluconate  (cytosol)

15. 2-Deoxy-D-ribose 1-phosphate 1,5-phosphomutase, EC 5.4.2.7
   deoxyribose-1-phosphate ⇌ deoxyribose-5-phosphate  (cytosol)

16. Deoxyribokinase, EC 2.7.1.15
   ADP + deoxyribose-5-phosphate ⇌ ATP + Thyminose  (cytosol)

17. glycerate kinase, EC 2.7.1.31
   ATP + Glycerate → ADP + 2-Phospho-D-glycerate  (cytosol)

Subsystem: Pentose phosphate pathway